AGORA 1.03 Gordonia rubripertincta NBRC 101908: Glyoxylate and dicarboxylate metabolism
Organism: Gordonia rubripertincta NBRC 101908
7 reactions and 30 genes.

1. (R)-3-Hydroxybutanoyl-CoA:NADP+ oxidoreductase
   (R)-3-hydroxybutanoyl-CoA(4-) + Nicotinamide adenine dinucleotide phosphate <=> Acetoacetyl-CoA + proton + Nicotinamide adenine dinucleotide phosphate - reduced  (cytosol)
   Genes: g.23931.CDS.1685 or g.23931.CDS.1685

2. Formate Dehydrogenase, EC 1.2.1.2
   Formate + Nicotinamide adenine dinucleotide => carbon dioxide + Nicotinamide adenine dinucleotide - reduced  (cytosol)
   Genes: (g.23931.CDS.2194 or g.23931.CDS.920 or g.23931.CDS.3980) or (g.23931.CDS.2946 or g.23931.CDS.2591 or g.23931.CDS.2326) or g.23931.CDS.2712 or (g.23931.CDS.1349 or g.23931.CDS.813)

3. glu-L[c]:ferredoxin oxidoreductase (transaminating)
   Oxidized ferredoxin + 2 L-glutamate(1-) <=> 2-Oxoglutarate + Reduced ferredoxin + L-glutamine  (cytosol)
   Genes: 1077975.4.peg.4512

4. Glyoxylate synthase, reversible
   Coenzyme A + proton + (S)-malate(2-) <=> Acetyl-CoA + glyoxylate + Water  (cytosol)
   Genes: 1077975.4.peg.2354

5. Glyoxylate Oxidase
   glyoxylate + Water + Nicotinamide adenine dinucleotide => 2 proton + Nicotinamide adenine dinucleotide - reduced + oxalate(2-)  (cytosol)
   Genes: g.23931.CDS.3321 or g.23931.CDS.2676 or g.23931.CDS.2413 or g.23931.CDS.4257 or g.23931.CDS.3607 or g.23931.CDS.3195 or g.23931.CDS.1812 or g.23931.CDS.3524 or g.23931.CDS.4695 or g.23931.CDS.3733 or g.23931.CDS.4250 or g.23931.CDS.3345 or g.23931.CDS.949 or g.23931.CDS.1051 or g.23931.CDS.1394 or g.23931.CDS.1893

6. Phosphoglycolate Phosphatase, EC 3.1.3.18
   2-phosphonatoglycolate(3-) + Water => glycolate + hydrogenphosphate  (cytosol)
   Genes: g.23931.CDS.3502

7. (R,R)-tartrate carboxy-lyase (D-glycerate-forming)
   proton + L-tartrate <=> carbon dioxide + D-glycerate  (cytosol)
   Genes: g.23931.CDS.144